Pathway: Metabolic pathways - Elizabethkingia miricola (part 2 of 6)
KEGG pathway elb01100
Organism: Elizabethkingia miricola (Prokaryotes > Bacteria > Bacteroidota > Elizabethkingia)
Derived from the reference map by orthology, which does not show that the pathway is active here.

## Deoxyribonucleotide biosynthesis, ADP/GDP/CDP/UDP => dATP/dGTP/dCTP/dUTP (module M00053, complete in this genome)
Step 2: dADP <=> dATP. ATP + dADP <=> ADP + dATP (R01137, EC 2.7.4.6). Catalysed by nucleoside-diphosphate kinase: ndk (VO54_00438).
Step 3: New starting compound: GDP <=> dGDP. dGDP + Thioredoxin disulfide + H2O <=> GDP + Thioredoxin (R02019, EC 1.17.4.1). Catalysed by ribonucleoside-diphosphate reductase alpha chain: nrdZ; ribonucleoside-diphosphate reductase beta chain: nrdB.
Step 4: dGDP <=> dGTP. ATP + dGDP <=> ADP + dGTP (R01857, EC 2.7.4.6). Catalysed by nucleoside-diphosphate kinase: ndk.
Step 5: New starting compound: CDP <=> dCDP. dCDP + Thioredoxin disulfide + H2O <=> Thioredoxin + CDP (R02024, EC 1.17.4.1). Catalysed by ribonucleoside-diphosphate reductase alpha chain: nrdZ; ribonucleoside-diphosphate reductase beta chain: nrdB.
Step 6: dCDP <=> dCTP. ATP + dCDP <=> ADP + dCTP (R02326, EC 2.7.4.6). Catalysed by nucleoside-diphosphate kinase: ndk.
Step 7: New starting compound: UDP <=> dUDP. dUDP + Thioredoxin disulfide + H2O <=> Thioredoxin + UDP (R02018, EC 1.17.4.1). Catalysed by ribonucleoside-diphosphate reductase alpha chain: nrdZ; ribonucleoside-diphosphate reductase beta chain: nrdB.
Step 8: dUDP <=> dUTP. ATP + dUDP <=> ADP + dUTP (R02331, EC 2.7.4.6). Catalysed by nucleoside-diphosphate kinase: ndk.

## Gluconeogenesis, oxaloacetate => fructose-6P (module M00003, complete in this genome)
Step 1: Oxaloacetate <=> Phosphoenolpyruvate. ATP + Oxaloacetate <=> ADP + Phosphoenolpyruvate + CO2 (R00341, EC 4.1.1.49). Catalysed by phosphoenolpyruvate carboxykinase (ATP): pckA (VO54_02926).
Step 2: Phosphoenolpyruvate <=> 2-Phospho-D-glycerate. Reaction R00658 (eno), as in step 9 of module M00001.
Step 3: 2-Phospho-D-glycerate <=> 3-Phospho-D-glycerate. Reaction R01518 (gpmI_1), as in step 8 of module M00001.
Step 4: 3-Phospho-D-glycerate <=> 3-Phospho-D-glyceroyl phosphate. Reaction R01512 (pgk), as in step 7 of module M00001.
Step 5: 3-Phospho-D-glyceroyl phosphate <=> D-Glyceraldehyde 3-phosphate. Reaction R01061 (gapA), as in step 6 of module M00001.
Step 6: D-Glyceraldehyde 3-phosphate <=> Glycerone phosphate. Reaction R01015 (tpiA), as in step 5 of module M00001.
Step 7: Glycerone phosphate + D-Glyceraldehyde 3-phosphate <=> D-Fructose 1,6-bisphosphate. Reaction R01068 (fbaA), as in step 4 of module M00001.
Step 8: D-Fructose 1,6-bisphosphate <=> D-Fructose 6-phosphate. D-Fructose 1,6-bisphosphate + H2O <=> D-Fructose 6-phosphate + Orthophosphate (R00762, EC 3.1.3.11). Catalysed by fructose-1,6-bisphosphatase I: fbp (VO54_03507).

## Methylcitrate cycle (module M00982, complete in this genome)
Step 1: Oxaloacetate + Propanoyl-CoA <=> 2-Methylcitrate. 2-Methylcitrate + CoA <=> Propanoyl-CoA + Oxaloacetate + H2O (R00931, EC 2.3.3.5). Catalysed by 2-methylcitrate synthase: prpC.
Step 2: 2-Methylcitrate <=> 2-Methyl-trans-aconitate. Reaction R11263. No gene is listed for this step.
Step 3: 2-Methyl-trans-aconitate <=> (Z)-But-2-ene-1,2,3-tricarboxylate. Reaction R11264. No gene is listed for this step.
  Alternative to steps 2-3: 2-Methylcitrate <=> (Z)-But-2-ene-1,2,3-tricarboxylate. 2-Methylcitrate <=> (Z)-But-2-ene-1,2,3-tricarboxylate + H2O (R04424, EC 4.2.1.79). Catalysed by 2-methylcitrate dehydratase: prpD (VO54_03580).
Step 4: (Z)-But-2-ene-1,2,3-tricarboxylate <=> (2S,3R)-3-Hydroxybutane-1,2,3-tricarboxylate. (2S,3R)-3-Hydroxybutane-1,2,3-tricarboxylate <=> (Z)-But-2-ene-1,2,3-tricarboxylate + H2O (R04425, EC 4.2.1.99). Catalysed by aconitate hydratase A / 2-methylisocitrate dehydratase: acoA_2, acn.
Step 5: (2S,3R)-3-Hydroxybutane-1,2,3-tricarboxylate <=> Succinate. (2S,3R)-3-Hydroxybutane-1,2,3-tricarboxylate <=> Pyruvate + Succinate (R00409, EC 4.1.3.30). Catalysed by isocitrate/methylisocitrate lyase: aceA (VO54_01955); methylisocitrate lyase: prpB (VO54_03578).
Step 6: Succinate <=> Fumarate. Reaction R02164 (frdA_1, frdA_2, frdB_1, frdB_2, VO54_01776, VO54_02277), as in step 8 of module M00009.
Step 7: Fumarate <=> (S)-Malate. Reaction R01082 (fumA, fumC), as in step 9 of module M00009.
Step 8: (S)-Malate <=> Oxaloacetate. Reaction R00342 (mdh), as in step 10 of module M00009. Alternatively: Reaction R00361 (mqo), as in step 10 of module M00009.

## Tryptophan biosynthesis, chorismate => tryptophan (module M00023, complete in this genome)
Step 1: Chorismate <=> Anthranilate. Chorismate + Ammonia <=> Anthranilate + Pyruvate + H2O (R00985, EC 4.1.3.27). Catalysed by anthranilate synthase component I: trpE (VO54_00586); anthranilate synthase component II: pabA (VO54_00588). Alternatively: Chorismate + L-Glutamine <=> Anthranilate + Pyruvate + L-Glutamate (R00986, EC 4.1.3.27). Catalysed by anthranilate synthase component I: trpE; anthranilate synthase component II: pabA.
Step 2: Anthranilate <=> N-(5-Phospho-D-ribosyl)anthranilate. N-(5-Phospho-D-ribosyl)anthranilate + Diphosphate <=> Anthranilate + 5-Phospho-alpha-D-ribose 1-diphosphate (R01073, EC 2.4.2.18). Catalysed by anthranilate phosphoribosyltransferase: trpD (VO54_00589).
Step 3: N-(5-Phospho-D-ribosyl)anthranilate <=> 1-(2-Carboxyphenylamino)-1-deoxy-D-ribulose 5-phosphate (R03509, EC 5.3.1.24). Catalysed by phosphoribosylanthranilate isomerase: trpF (VO54_00591).
Step 4: 1-(2-Carboxyphenylamino)-1-deoxy-D-ribulose 5-phosphate <=> Indoleglycerol phosphate. 1-(2-Carboxyphenylamino)-1-deoxy-D-ribulose 5-phosphate <=> Indoleglycerol phosphate + CO2 + H2O (R03508, EC 4.1.1.48). Catalysed by indole-3-glycerol phosphate synthase: trpC (VO54_00590).
Step 5: Indoleglycerol phosphate <=> L-Tryptophan. L-Serine + Indoleglycerol phosphate <=> L-Tryptophan + D-Glyceraldehyde 3-phosphate + H2O (R02722, EC 4.2.1.20). Catalysed by tryptophan synthase alpha chain: trpA (VO54_00593); tryptophan synthase beta chain: trpB (VO54_00592).

## Glyoxylate cycle (module M00012, complete in this genome)
Step 1: Acetyl-CoA + Oxaloacetate <=> Citrate. Reaction R00351 (gltA2, prpC), as in step 1 of module M00009.
Step 2: Citrate <=> cis-Aconitate. Reaction R01325 (acoA_2, acn), as in step 2 of module M00009.
Step 3: cis-Aconitate <=> Isocitrate. Reaction R01900 (acoA_2, acn), as in step 2 of module M00009.
Step 4: Isocitrate <=> Glyoxylate. Isocitrate <=> Succinate + Glyoxylate (R00479, EC 4.1.3.1). Catalysed by isocitrate/methylisocitrate lyase: aceA.
Step 5: Acetyl-CoA + Glyoxylate <=> (S)-Malate. (S)-Malate + CoA <=> Acetyl-CoA + H2O + Glyoxylate (R00472, EC 2.3.3.9). Catalysed by malate synthase: aceB (VO54_01956).
Step 6: (S)-Malate <=> Oxaloacetate. Reaction R00342 (mdh), as in step 10 of module M00009.

## Threonine biosynthesis, aspartate => homoserine => threonine (module M00018, complete in this genome)
Step 1: L-Aspartate <=> 4-Phospho-L-aspartate. ATP + L-Aspartate <=> ADP + 4-Phospho-L-aspartate (R00480, EC 2.7.2.4). Catalysed by aspartate kinase: lysC_1 (VO54_03508), lysC_2 (VO54_03713); bifunctional aspartokinase / homoserine dehydrogenase 1: thrA_1 (VO54_00444), thrA_2 (VO54_03042).
Step 2: 4-Phospho-L-aspartate <=> L-Aspartate 4-semialdehyde. L-Aspartate 4-semialdehyde + Orthophosphate + NADP+ <=> 4-Phospho-L-aspartate + NADPH + H+ (R02291, EC 1.2.1.11). Catalysed by aspartate-semialdehyde dehydrogenase: asd_1 (VO54_02885).
Step 3: L-Aspartate 4-semialdehyde <=> L-Homoserine. L-Homoserine + NAD+ <=> L-Aspartate 4-semialdehyde + NADH + H+ (R01773, EC 1.1.1.3). Catalysed by bifunctional aspartokinase / homoserine dehydrogenase 1: thrA_1, thrA_2. Alternatively: L-Homoserine + NADP+ <=> L-Aspartate 4-semialdehyde + NADPH + H+ (R01775, EC 1.1.1.3). Catalysed by bifunctional aspartokinase / homoserine dehydrogenase 1: thrA_1, thrA_2.
Step 4: L-Homoserine <=> O-Phospho-L-homoserine. ATP + L-Homoserine <=> ADP + O-Phospho-L-homoserine (R01771, EC 2.7.1.39). Catalysed by homoserine kinase: thrB_1 (VO54_00443).
Step 5: O-Phospho-L-homoserine <=> L-Threonine. O-Phospho-L-homoserine + H2O <=> L-Threonine + Orthophosphate (R01466, EC 4.2.3.1). Catalysed by threonine synthase: thrC (VO54_00442).

## Guanine ribonucleotide biosynthesis, IMP => GDP,GTP (module M00050, complete in this genome)
Step 1: IMP <=> Xanthosine 5'-phosphate. IMP + NAD+ + H2O <=> Xanthosine 5'-phosphate + NADH + H+ (R01130, EC 1.1.1.205). Catalysed by IMP dehydrogenase: guaB_2 (VO54_02344).
Step 2: Xanthosine 5'-phosphate <=> GMP. ATP + Xanthosine 5'-phosphate + Ammonia <=> AMP + Diphosphate + GMP (R01230, EC 6.3.5.2). Catalysed by GMP synthase (glutamine-hydrolysing): guaA (VO54_00740). Alternatively: ATP + Xanthosine 5'-phosphate + L-Glutamine + H2O <=> AMP + Diphosphate + GMP + L-Glutamate (R01231, EC 6.3.5.2). Catalysed by GMP synthase (glutamine-hydrolysing): guaA.
Step 3: GMP <=> GDP. ATP + GMP <=> ADP + GDP (R00332, EC 2.7.4.8). Catalysed by guanylate kinase: gmk (VO54_02216).
Step 4: GDP <=> GTP. ATP + GDP <=> ADP + GTP (R00330, EC 2.7.4.6). Catalysed by nucleoside-diphosphate kinase: ndk.

## Pyrimidine ribonucleotide biosynthesis, UMP => UDP/UTP,CDP/CTP (module M00052, complete in this genome)
Step 1: UMP <=> UDP. ATP + UMP <=> ADP + UDP (R00158, EC 2.7.4.22). Catalysed by uridylate kinase: pyrH (VO54_01830).
Step 2: UDP <=> UTP. ATP + UDP <=> ADP + UTP (R00156, EC 2.7.4.6). Catalysed by nucleoside-diphosphate kinase: ndk.
Step 3: UTP <=> CTP. ATP + UTP + Ammonia <=> ADP + Orthophosphate + CTP (R00571, EC 6.3.4.2). Catalysed by CTP synthase: pyrG (VO54_02052). Alternatively: ATP + UTP + L-Glutamine + H2O <=> ADP + Orthophosphate + CTP + L-Glutamate (R00573, EC 6.3.4.2). Catalysed by CTP synthase: pyrG.
Step 4: CTP <=> CDP. ATP + CDP <=> ADP + CTP (R00570, EC 2.7.4.6). Catalysed by nucleoside-diphosphate kinase: ndk.

## NAD biosynthesis, aspartate => quinolinate => NAD (module M00115, complete in this genome)
Step 1: L-Aspartate <=> Iminoaspartate. L-Aspartate + Oxygen <=> Iminoaspartate + Hydrogen peroxide (R00481, EC 1.4.3.16). Catalysed by L-aspartate oxidase: nadB (VO54_02892).
Step 2: Iminoaspartate <=> Quinolinate. Quinolinate + 2 H2O + Orthophosphate <=> Iminoaspartate + Glycerone phosphate (R04292, EC 2.5.1.72). Catalysed by quinolinate synthase: nadA (VO54_02215).
Step 3: Quinolinate <=> Nicotinate D-ribonucleotide. Nicotinate D-ribonucleotide + Diphosphate + CO2 <=> Quinolinate + 5-Phospho-alpha-D-ribose 1-diphosphate (R03348, EC 2.4.2.19). Catalysed by nicotinate-nucleotide pyrophosphorylase (carboxylating): nadC (VO54_02890).
Step 4: Nicotinate D-ribonucleotide <=> Deamino-NAD+. ATP + Nicotinate D-ribonucleotide <=> Diphosphate + Deamino-NAD+ (R03005, EC 2.7.7.18). Catalysed by nicotinate-nucleotide adenylyltransferase: nadD (VO54_03021).
Step 5: Deamino-NAD+ <=> NAD+. ATP + Deamino-NAD+ + Ammonia <=> AMP + Diphosphate + NAD+ (R00189, EC 6.3.1.5). Catalysed by NAD+ synthase: nadE (VO54_01300).

## Pantothenate biosynthesis, valine/L-aspartate => pantothenate (module M00119, complete in this genome)
Step 1: L-Valine <=> 3-Methyl-2-oxobutanoic acid. Reaction R01214 (ilvE), as in step 5 of module M00019.
Step 2: 3-Methyl-2-oxobutanoic acid <=> 2-Dehydropantoate. 5,10-Methylenetetrahydrofolate + 3-Methyl-2-oxobutanoic acid + H2O <=> Tetrahydrofolate + 2-Dehydropantoate (R01226, EC 2.1.2.11). Catalysed by 3-methyl-2-oxobutanoate hydroxymethyltransferase: panB (VO54_02828).
Step 3: 2-Dehydropantoate <=> (R)-Pantoate. (R)-Pantoate + NADP+ <=> 2-Dehydropantoate + NADPH + H+ (R02472, EC 1.1.1.169). Catalysed by 2-dehydropantoate 2-reductase: VO54_03118.
Step 4: New starting compound: L-Aspartate <=> beta-Alanine. L-Aspartate <=> beta-Alanine + CO2 (R00489, EC 4.1.1.11). Catalysed by aspartate 1-decarboxylase: panD (VO54_02117).
Step 5: (R)-Pantoate + beta-Alanine <=> Pantothenate. ATP + (R)-Pantoate + beta-Alanine <=> AMP + Diphosphate + Pantothenate (R02473, EC 6.3.2.1). Catalysed by pantoate--beta-alanine ligase: panC (VO54_03369).

## Biotin biosynthesis, pimeloyl-ACP/CoA => biotin (module M00123, complete in this genome)
Step 1: Pimeloyl-[acyl-carrier protein] <=> 8-Amino-7-oxononanoate. Pimeloyl-[acyl-carrier protein] + L-Alanine <=> 8-Amino-7-oxononanoate + Acyl-carrier protein + CO2 (R10124, EC 2.3.1.47). Catalysed by 8-amino-7-oxononanoate synthase: bioF (VO54_01686).
Step 2: New starting compound: Pimeloyl-CoA <=> 8-Amino-7-oxononanoate. Pimeloyl-CoA + L-Alanine <=> 8-Amino-7-oxononanoate + CoA + CO2 (R03210, EC 2.3.1.47). Catalysed by 8-amino-7-oxononanoate synthase: bioF.
Step 3: 8-Amino-7-oxononanoate <=> 7,8-Diaminononanoate. S-Adenosyl-L-methionine + 8-Amino-7-oxononanoate <=> S-Adenosyl-4-methylthio-2-oxobutanoate + 7,8-Diaminononanoate (R03231, EC 2.6.1.62). Catalysed by adenosylmethionine---8-amino-7-oxononanoate aminotransferase: bioA (VO54_01683).
Step 4: 7,8-Diaminononanoate <=> Dethiobiotin. ATP + 7,8-Diaminononanoate + CO2 <=> ADP + Orthophosphate + Dethiobiotin (R03182, EC 6.3.3.3). Catalysed by dethiobiotin synthetase: bioD1 (VO54_01685).
Step 5: Dethiobiotin <=> Biotin. Dethiobiotin + Sulfur donor + 2 S-Adenosyl-L-methionine + 2 e- + 2 H+ <=> Biotin + 2 L-Methionine + 2 5'-Deoxyadenosine (R01078, EC 2.8.1.6). Catalysed by biotin synthase: bioB (VO54_01684).

## Adenine ribonucleotide biosynthesis, IMP => ADP,ATP (module M00049, complete in this genome)
Step 1: IMP <=> N6-(1,2-Dicarboxyethyl)-AMP. GTP + IMP + L-Aspartate <=> GDP + Orthophosphate + N6-(1,2-Dicarboxyethyl)-AMP (R01135, EC 6.3.4.4). Catalysed by adenylosuccinate synthase: purA (VO54_01102).
Step 2: N6-(1,2-Dicarboxyethyl)-AMP <=> AMP. N6-(1,2-Dicarboxyethyl)-AMP <=> Fumarate + AMP (R01083, EC 4.3.2.2). Catalysed by adenylosuccinate lyase: purB.
Step 3: AMP <=> ADP. ATP + AMP <=> 2 ADP (R00127, EC 2.7.4.3). Catalysed by adenylate kinase: adk (VO54_01114).
Step 4: ADP <=> ATP. ATP + NDP <=> ADP + Nucleoside triphosphate (R00331, EC 2.7.4.6). Catalysed by nucleoside-diphosphate kinase: ndk.

## CMP-KDO biosynthesis, ribulose-5P => CMP-KDO (module M00063, complete in this genome)
Step 1: D-Ribulose 5-phosphate <=> D-Arabinose 5-phosphate. D-Arabinose 5-phosphate <=> D-Ribulose 5-phosphate (R01530, EC 5.3.1.13). Catalysed by arabinose-5-phosphate isomerase: kdsD (VO54_00119).
Step 2: D-Arabinose 5-phosphate <=> 3-Deoxy-D-manno-octulosonate 8-phosphate. 3-Deoxy-D-manno-octulosonate 8-phosphate + Orthophosphate <=> Phosphoenolpyruvate + D-Arabinose 5-phosphate + H2O (R03254, EC 2.5.1.55). Catalysed by 2-dehydro-3-deoxyphosphooctonate aldolase (KDO 8-P synthase): kdsA (VO54_00115).
Step 3: 3-Deoxy-D-manno-octulosonate 8-phosphate <=> 3-Deoxy-D-manno-octulosonate. 3-Deoxy-D-manno-octulosonate 8-phosphate + H2O <=> 3-Deoxy-D-manno-octulosonate + Orthophosphate (R03350, EC 3.1.3.45). Catalysed by 3-deoxy-D-manno-octulosonate 8-phosphate phosphatase (KDO 8-P phosphatase): kdsC (VO54_02621).
Step 4: 3-Deoxy-D-manno-octulosonate <=> CMP-3-deoxy-D-manno-octulosonate. CTP + 3-Deoxy-D-manno-octulosonate <=> Diphosphate + CMP-3-deoxy-D-manno-octulosonate (R03351, EC 2.7.7.38). Catalysed by 3-deoxy-manno-octulosonate cytidylyltransferase (CMP-KDO synthetase): kpsU (VO54_00089).

## Histidine degradation, histidine => N-formiminoglutamate => glutamate (module M00045, complete in this genome)
Step 1: L-Histidine <=> Urocanate. L-Histidine <=> Urocanate + Ammonia (R01168, EC 4.3.1.3). Catalysed by histidine ammonia-lyase: hutH (VO54_02248).
Step 2: Urocanate <=> 4-Imidazolone-5-propanoate. 4-Imidazolone-5-propanoate <=> Urocanate + H2O (R02914, EC 4.2.1.49). Catalysed by urocanate hydratase: hutU (VO54_01165).
Step 3: 4-Imidazolone-5-propanoate <=> N-Formimino-L-glutamate. 4-Imidazolone-5-propanoate + H2O <=> N-Formimino-L-glutamate (R02288, EC 3.5.2.7). Catalysed by imidazolonepropionase: hutI (VO54_02265).
Step 4: N-Formimino-L-glutamate <=> N-Formyl-L-glutamate. Reaction R02286. No gene is listed for this step.
Step 5: N-Formyl-L-glutamate <=> L-Glutamate. Reaction R00525. No gene is listed for this step.
  Alternative to steps 4-5: N-Formimino-L-glutamate <=> L-Glutamate. N-Formimino-L-glutamate + H2O <=> L-Glutamate + Formamide (R02285, EC 3.5.3.8). Catalysed by formiminoglutamase: hutG_1 (VO54_02264).

## Glycine cleavage system (module M00621, complete in this genome)
Step 1: Glycine + Lipoylprotein <=> [Protein]-S8-aminomethyldihydrolipoyllysine + CO2 (R03425, EC 1.4.4.2). Catalysed by glycine cleavage system P protein (glycine dehydrogenase): gcvP (VO54_00125).
Step 2: [Protein]-S8-aminomethyldihydrolipoyllysine + Tetrahydrofolate <=> Dihydrolipoylprotein + 5,10-Methylenetetrahydrofolate + Ammonia (R04125, EC 2.1.2.10). Catalysed by glycine cleavage system T protein (aminomethyltransferase): gcvT (VO54_00664).
Step 3: Dihydrolipoylprotein <=> Lipoylprotein. Dihydrolipoylprotein + NAD+ <=> Lipoylprotein + NADH + H+ (R03815, EC 1.8.1.4). Catalysed by dihydrolipoyl dehydrogenase: VO54_00177, lpd_1, lpd_2.
Step 4: From the substrate of step 2: Glycine + Tetrahydrofolate <=> Ammonia + 5,10-Methylenetetrahydrofolate. Glycine + Tetrahydrofolate + NAD+ <=> 5,10-Methylenetetrahydrofolate + Ammonia + CO2 + NADH + H+ (R01221, EC 1.4.1.27). Catalysed by glycine cleavage system P protein (glycine dehydrogenase): gcvP; dihydrolipoyl dehydrogenase: VO54_00177, lpd_1, lpd_2; glycine cleavage system T protein (aminomethyltransferase): gcvT; glycine cleavage system H protein: gcvH (VO54_03212).

## Galactose degradation, Leloir pathway, galactose => alpha-D-glucose-1P (module M00632, complete in this genome)
Step 1: D-Galactose <=> alpha-D-Galactose (R10619, EC 5.1.3.3). Catalysed by aldose 1-epimerase: mro (VO54_01334).
Step 2: alpha-D-Galactose <=> alpha-D-Galactose 1-phosphate. ATP + alpha-D-Galactose <=> ADP + alpha-D-Galactose 1-phosphate (R01092, EC 2.7.1.6). Catalysed by galactokinase: galK (VO54_01335).
Step 3: alpha-D-Galactose 1-phosphate + UDP-glucose <=> UDP-alpha-D-galactose + D-Glucose 1-phosphate. UDP-glucose + alpha-D-Galactose 1-phosphate <=> D-Glucose 1-phosphate + UDP-alpha-D-galactose (R00955, EC 2.7.7.12). Catalysed by UDPglucose--hexose-1-phosphate uridylyltransferase: galT (VO54_01336).
Step 4: UDP-alpha-D-galactose <=> UDP-glucose. UDP-glucose <=> UDP-alpha-D-galactose (R00291, EC 5.1.3.2). Catalysed by UDP-glucose 4-epimerase: galE_1 (VO54_00723).

## Leucine biosynthesis, 2-oxoisovalerate => 2-oxoisocaproate (module M00432, complete in this genome)
Step 1: 3-Methyl-2-oxobutanoic acid + Acetyl-CoA <=> alpha-Isopropylmalate. alpha-Isopropylmalate + CoA <=> Acetyl-CoA + 3-Methyl-2-oxobutanoic acid + H2O (R01213, EC 2.3.3.13). Catalysed by 2-isopropylmalate synthase: leuA (VO54_00143).
Step 2: alpha-Isopropylmalate => (2R,3S)-3-Isopropylmalate. alpha-Isopropylmalate <=> 2-Isopropylmaleate + H2O (R03968, EC 4.2.1.33). Catalysed by 3-isopropylmalate/(R)-2-methylmalate dehydratase large subunit: leuC (VO54_00144); 3-isopropylmalate/(R)-2-methylmalate dehydratase small subunit: leuD (VO54_00145). Then: (2R,3S)-3-Isopropylmalate <=> 2-Isopropylmaleate + H2O (R04001, EC 4.2.1.33). Catalysed by 3-isopropylmalate/(R)-2-methylmalate dehydratase large subunit: leuC; 3-isopropylmalate/(R)-2-methylmalate dehydratase small subunit: leuD.
Step 3: (2R,3S)-3-Isopropylmalate <=> 4-Methyl-2-oxopentanoate. (2R,3S)-3-Isopropylmalate + NAD+ <=> (2S)-2-Isopropyl-3-oxosuccinate + NADH + H+ (R04426, EC 1.1.1.85). Catalysed by 3-isopropylmalate dehydrogenase: leuB (VO54_00146). Then: 4-Methyl-2-oxopentanoate + CO2 <=> (2S)-2-Isopropyl-3-oxosuccinate (R01652). Non-enzymatic.

## Fatty acid biosynthesis, initiation (module M00082, complete in this genome)
Step 1: Acetyl-CoA <=> Malonyl-CoA. ATP + Acetyl-CoA + HCO3- <=> ADP + Orthophosphate + Malonyl-CoA (R00742, EC 6.4.1.2). Catalysed by acetyl-CoA carboxylase, biotin carboxylase subunit: accC (VO54_02331); acetyl-CoA carboxylase carboxyl transferase subunit alpha: accA (VO54_02341); acetyl-CoA carboxylase carboxyl transferase subunit beta: accD (VO54_02731); acetyl-CoA carboxylase biotin carboxyl carrier protein: accB (VO54_02330).
Step 2: Malonyl-CoA <=> Malonyl-[acyl-carrier protein]. Malonyl-CoA + Acyl-carrier protein <=> CoA + Malonyl-[acyl-carrier protein] (R01626, EC 2.3.1.39). Catalysed by [acyl-carrier-protein] S-malonyltransferase: fabD (VO54_02924).
Step 3: From the substrate of step 1: Acetyl-CoA <=> Acetyl-[acyl-carrier protein]. Reaction R01624. No gene is listed for this step.
Step 4: Acetyl-[acyl-carrier protein] + Malonyl-[acyl-carrier protein] <=> Acetoacetyl-[acp]. Reaction R04355 (fabF_1, fabF_2, fabF_3), as in step 1 of module M00083.
  Alternative to steps 3-4: Acetyl-CoA + Malonyl-[acyl-carrier protein] <=> Acetoacetyl-[acp]. Acetyl-CoA + Malonyl-[acyl-carrier protein] <=> Acetoacetyl-[acp] + CoA + CO2 (R10707, EC 2.3.1.180). Catalysed by 3-oxoacyl-[acyl-carrier-protein] synthase III: fabH_1 (VO54_00784), fabH_2 (VO54_01157), fabHB (VO54_02782).

## dTDP-L-Rha biosynthesis, Glc-1P => dTDP-L-Rha (module M00793, complete in this genome)
Step 1: D-Glucose 1-phosphate <=> dTDP-glucose. dTTP + D-Glucose 1-phosphate <=> Diphosphate + dTDP-glucose (R02328, EC 2.7.7.24). Catalysed by glucose-1-phosphate thymidylyltransferase: rmlA (VO54_03352).
Step 2: dTDP-glucose <=> dTDP-4-oxo-6-deoxy-D-glucose. dTDP-glucose <=> dTDP-4-oxo-6-deoxy-D-glucose + H2O (R06513, EC 4.2.1.46). Catalysed by dTDP-glucose 4,6-dehydratase: rfbB (VO54_03351).
Step 3: dTDP-4-oxo-6-deoxy-D-glucose <=> dTDP-4-dehydro-beta-L-rhamnose (R06514, EC 5.1.3.13). Catalysed by dTDP-4-dehydrorhamnose 3,5-epimerase: rfbC (VO54_03350).
Step 4: dTDP-4-dehydro-beta-L-rhamnose <=> dTDP-L-rhamnose. dTDP-L-rhamnose + NADP+ <=> dTDP-4-dehydro-beta-L-rhamnose + NADPH + H+ (R02777, EC 1.1.1.133). Catalysed by dTDP-4-dehydrorhamnose reductase: rmlD_1 (VO54_02403), rmlD_2 (VO54_02735).

## Lipoic acid biosynthesis, plants and bacteria, octanoyl-ACP => dihydrolipoyl-E2/H (module M00881, complete in this genome)
Step 1: Octanoyl-[acp] <=> [Lipoyl-carrier protein E2]-N6-octanoyl-L-lysine. Octanoyl-[acp] + Lipoyl-carrier protein E2 <=> [Lipoyl-carrier protein E2]-N6-octanoyl-L-lysine + Acyl-carrier protein (R12427, EC 2.3.1.181). Catalysed by lipoyl(octanoyl) transferase: lipB (VO54_00253).
Step 2: [Lipoyl-carrier protein E2]-N6-octanoyl-L-lysine <=> Enzyme N6-(dihydrolipoyl)lysine. [Lipoyl-carrier protein E2]-N6-octanoyl-L-lysine + [Fe-S] cluster scaffold protein carrying a [4Fe-4S]2+ cluster + 2 S-Adenosyl-L-methionine + 2 Reduced [2Fe-2S] ferredoxin + 8 H+ <=> Enzyme N6-(dihydrolipoyl)lysine + [Fe-S] cluster scaffold protein + 2 Hydrogen sulfide + 4 Fe2+ + 2 L-Methionine + 2 5'-Deoxyadenosine + 2 Oxidized [2Fe-2S] ferredoxin (R12423, EC 2.8.1.8). Catalysed by lipoyl synthase: lipA (VO54_01280).
Step 3: From the substrate of step 1: Octanoyl-[acp] <=> [Glycine cleavage system H]-N6-octanoyl-L-lysine. Octanoyl-[acp] + Glycine cleavage system H <=> [Glycine cleavage system H]-N6-octanoyl-L-lysine + Acyl-carrier protein (R12428, EC 2.3.1.181). Catalysed by lipoyl(octanoyl) transferase: lipB.
Step 4: [Glycine cleavage system H]-N6-octanoyl-L-lysine <=> Dihydrolipoylprotein. [Glycine cleavage system H]-N6-octanoyl-L-lysine + [Fe-S] cluster scaffold protein carrying a [4Fe-4S]2+ cluster + 2 S-Adenosyl-L-methionine + 2 Reduced [2Fe-2S] ferredoxin + 8 H+ <=> Dihydrolipoylprotein + [Fe-S] cluster scaffold protein + 2 Hydrogen sulfide + 4 Fe2+ + 2 L-Methionine + 2 5'-Deoxyadenosine + 2 Oxidized [2Fe-2S] ferredoxin (R12424, EC 2.8.1.8). Catalysed by lipoyl synthase: lipA.

## Proline metabolism (module M00972, complete in this genome)
Step 1: L-Ornithine <=> L-Glutamate 5-semialdehyde. L-Ornithine + 2-Oxoglutarate <=> L-Glutamate 5-semialdehyde + L-Glutamate (R00667, EC 2.6.1.13). Catalysed by ornithine--oxo-acid transaminase: rocD (VO54_02332).
Step 2: L-Glutamate 5-semialdehyde <=> (S)-1-Pyrroline-5-carboxylate. L-Glutamate 5-semialdehyde <=> (S)-1-Pyrroline-5-carboxylate + H2O (R03314). Non-enzymatic.
Step 3: (S)-1-Pyrroline-5-carboxylate <=> L-Proline. L-Proline + NAD+ <=> (S)-1-Pyrroline-5-carboxylate + NADH + H+ (R01248, EC 1.5.1.2). Catalysed by pyrroline-5-carboxylate reductase: proC (VO54_00053). Alternatively: L-Proline + NADP+ <=> (S)-1-Pyrroline-5-carboxylate + NADPH + H+ (R01251, EC 1.5.1.2). Catalysed by pyrroline-5-carboxylate reductase: proC.
Step 4: L-Proline <=> (S)-1-Pyrroline-5-carboxylate. L-Proline + Quinone <=> (S)-1-Pyrroline-5-carboxylate + Hydroquinone (R01253, EC 1.5.5.2). Catalysed by proline dehydrogenase: VO54_00304.

## Thiamine salvage pathway, HMP/HET => TMP (module M00899, complete in this genome)
Step 1: 5-(2-Hydroxyethyl)-4-methylthiazole <=> 4-Methyl-5-(2-phosphooxyethyl)thiazole. ATP + 5-(2-Hydroxyethyl)-4-methylthiazole <=> ADP + 4-Methyl-5-(2-phosphooxyethyl)thiazole (R04448, EC 2.7.1.50). Catalysed by hydroxyethylthiazole kinase: thiM (VO54_01426).
Step 2: New starting compound: 4-Amino-5-hydroxymethyl-2-methylpyrimidine <=> 4-Amino-2-methyl-5-(phosphooxymethyl)pyrimidine. ATP + 4-Amino-5-hydroxymethyl-2-methylpyrimidine <=> ADP + 4-Amino-2-methyl-5-(phosphooxymethyl)pyrimidine (R03471, EC 2.7.1.49). Catalysed by hydroxymethylpyrimidine/phosphomethylpyrimidine kinase: thiD (VO54_01428).
Step 3: 4-Amino-2-methyl-5-(phosphooxymethyl)pyrimidine <=> 4-Amino-5-hydroxymethyl-2-methylpyrimidine diphosphate. ATP + 4-Amino-2-methyl-5-(phosphooxymethyl)pyrimidine <=> ADP + 4-Amino-5-hydroxymethyl-2-methylpyrimidine diphosphate (R04509, EC 2.7.4.7). Catalysed by hydroxymethylpyrimidine/phosphomethylpyrimidine kinase: thiD.
Step 4: 4-Amino-5-hydroxymethyl-2-methylpyrimidine diphosphate + 4-Methyl-5-(2-phosphooxyethyl)thiazole <=> Thiamin monophosphate. 4-Amino-5-hydroxymethyl-2-methylpyrimidine diphosphate + 4-Methyl-5-(2-phosphooxyethyl)thiazole <=> Diphosphate + Thiamin monophosphate (R03223, EC 2.5.1.3). Catalysed by thiamine-phosphate pyrophosphorylase: thiE_1 (VO54_01427), thiE_2 (VO54_03807), thiE_3 (VO54_03808).

## UDP-GalNAcA biosynthesis, UDP-GlcNAc => UDP-GalNAcA (module M01036, complete in this genome)
Step 1: UDP-N-acetyl-alpha-D-glucosamine <=> UDP-N-acetyl-2-amino-2-deoxy-D-glucuronate. UDP-N-acetyl-alpha-D-glucosamine + 2 NAD+ + H2O <=> UDP-N-acetyl-2-amino-2-deoxy-D-glucuronate + 2 NADH + 2 H+ (R00421, EC 1.1.1.136). Catalysed by UDP-N-acetyl-D-glucosamine/UDP-N-acetyl-D-galactosamine dehydrogenase: wbpA_1 (VO54_03332), wbpA_2 (VO54_03643).
Step 2: UDP-N-acetyl-2-amino-2-deoxy-D-glucuronate <=> UDP-N-acetyl-D-galactosaminuronic acid (R08706, EC 5.1.3.45). Catalysed by UDP-N-acetylglucosamine/UDP-N-acetyl-alpha-D-glucosaminouronate 4-epimerase: galE_4 (VO54_03331).
Step 3: From the substrate of step 1: UDP-N-acetyl-alpha-D-glucosamine <=> UDP-N-acetyl-D-galactosamine (R00418, EC 5.1.3.7). Catalysed by UDP-N-acetylglucosamine/UDP-N-acetyl-alpha-D-glucosaminouronate 4-epimerase: galE_4.
Step 4: UDP-N-acetyl-D-galactosamine <=> UDP-N-acetyl-D-galactosaminuronic acid. UDP-N-acetyl-D-galactosamine + 2 NAD+ + H2O <=> UDP-N-acetyl-D-galactosaminuronic acid + 2 NADH + 2 H+ (R06894, EC 1.1.1.-). Catalysed by UDP-N-acetyl-D-glucosamine/UDP-N-acetyl-D-galactosamine dehydrogenase: wbpA_1, wbpA_2.

## C10-C20 isoprenoid biosynthesis, bacteria (module M00364, complete in this genome)
Step 1: Dimethylallyl diphosphate + Isopentenyl diphosphate <=> Geranyl diphosphate. Dimethylallyl diphosphate + Isopentenyl diphosphate <=> Diphosphate + Geranyl diphosphate (R01658, EC 2.5.1.1). Catalysed by geranylgeranyl diphosphate synthase, type II: VO54_01107.
Step 2: Geranyl diphosphate + Isopentenyl diphosphate <=> trans,trans-Farnesyl diphosphate. Geranyl diphosphate + Isopentenyl diphosphate <=> Diphosphate + trans,trans-Farnesyl diphosphate (R02003, EC 2.5.1.10). Catalysed by geranylgeranyl diphosphate synthase, type II: VO54_01107.
Step 3: trans,trans-Farnesyl diphosphate + Isopentenyl diphosphate <=> Geranylgeranyl diphosphate. trans,trans-Farnesyl diphosphate + Isopentenyl diphosphate <=> Diphosphate + Geranylgeranyl diphosphate (R02061, EC 2.5.1.29). Catalysed by geranylgeranyl diphosphate synthase, type II: VO54_01107.

## Coenzyme A biosynthesis, pantothenate => CoA (module M00120, complete in this genome)
Step 1: Pantothenate <=> D-4'-Phosphopantothenate. ATP + Pantothenate <=> ADP + D-4'-Phosphopantothenate (R03018, EC 2.7.1.33). Catalysed by type III pantothenate kinase: coaX (VO54_02702).
Step 2: D-4'-Phosphopantothenate <=> (R)-4'-Phosphopantothenoyl-L-cysteine. Reaction R04230 or R04231. No gene is listed for this step.
Step 3: (R)-4'-Phosphopantothenoyl-L-cysteine <=> Pantetheine 4'-phosphate. Reaction R03269. No gene is listed for this step.
Step 4: Pantetheine 4'-phosphate <=> Dephospho-CoA. ATP + Pantetheine 4'-phosphate <=> Diphosphate + Dephospho-CoA (R03035, EC 2.7.7.3). Catalysed by pantetheine-phosphate adenylyltransferase: coaD (VO54_03240).
Step 5: Dephospho-CoA <=> CoA. ATP + Dephospho-CoA <=> ADP + CoA (R00130, EC 2.7.1.24). Catalysed by dephospho-CoA kinase: coaE (VO54_02269).

## Phosphatidylethanolamine (PE) biosynthesis, PA => PS => PE (module M00093, complete in this genome)
Step 1: Phosphatidate <=> CDP-diacylglycerol. CTP + Phosphatidate <=> Diphosphate + CDP-diacylglycerol (R01799, EC 2.7.7.41). Catalysed by phosphatidate cytidylyltransferase: cdsA (VO54_02420).
Step 2: CDP-diacylglycerol <=> Phosphatidylserine. CDP-diacylglycerol + L-Serine <=> CMP + Phosphatidylserine (R01800, EC 2.7.8.8). Catalysed by CDP-diacylglycerol---serine O-phosphatidyltransferase: VO54_02130.
Step 3: Phosphatidylserine <=> Phosphatidylethanolamine. Phosphatidylserine <=> Phosphatidylethanolamine + CO2 (R02055, EC 4.1.1.65). Catalysed by phosphatidylserine decarboxylase: psd (VO54_02419).

## Glycogen biosynthesis, glucose-1P => glycogen/starch (module M00854, complete in this genome)
Step 1: D-Glucose 1-phosphate <=> UDP-glucose. Reaction R00289. No gene is listed for this step.
Step 2: UDP-glucose <=> Amylose. Reaction R00292. No gene is listed for this step.
Step 3: From the substrate of step 1: D-Glucose 1-phosphate <=> ADP-glucose. ATP + D-Glucose 1-phosphate <=> Diphosphate + ADP-glucose (R00948, EC 2.7.7.27). Catalysed by glucose-1-phosphate adenylyltransferase: glgC (VO54_00771).
Step 4: ADP-glucose <=> Amylose. ADP-glucose + Amylose <=> ADP + Amylose (R02421, EC 2.4.1.21). Catalysed by starch synthase: glgA_1 (VO54_00772), glgA_3 (VO54_03370).
Step 5: Amylose <=> Starch (R02110, EC 2.4.1.18). Catalysed by 1,4-alpha-glucan branching enzyme: glgB (VO54_00773).

## GDP-Man biosynthesis, Fru-6P => GDP-Man (module M01000, complete in this genome)
Step 1: D-Fructose 6-phosphate <=> D-Mannose 6-phosphate. D-Mannose 6-phosphate <=> D-Fructose 6-phosphate (R00772, EC 5.3.1.8). Catalysed by mannose-6-phosphate isomerase: algA (VO54_02162).
Step 2: D-Mannose 6-phosphate <=> D-Mannose 1-phosphate (R01818, EC 5.4.2.8). Catalysed by phosphomannomutase: algC (VO54_02590).
Step 3: D-Mannose 1-phosphate <=> GDP-mannose. GTP + D-Mannose 1-phosphate <=> Diphosphate + GDP-mannose (R00885, EC 2.7.7.13). Catalysed by mannose-1-phosphate guanylyltransferase: rfbM (VO54_02470).

## Cysteine biosynthesis, serine => cysteine (module M00021, complete in this genome)
Step 1: L-Serine <=> O-Acetyl-L-serine. L-Serine + Acetyl-CoA <=> O-Acetyl-L-serine + CoA (R00586, EC 2.3.1.30). Catalysed by serine O-acetyltransferase: cysE_1 (VO54_03304), cysE_2 (VO54_03378).
Step 2: O-Acetyl-L-serine + Hydrogen sulfide <=> L-Cysteine. O-Acetyl-L-serine + Hydrogen sulfide <=> L-Cysteine + Acetate (R00897, EC 2.5.1.47). Catalysed by cysteine synthase: cysK (VO54_03379).

## UDP-GlcA/GalA biosynthesis, UDP-Glc => UDP-GlcA => UDP-GalA (module M00999, complete in this genome)
Step 1: UDP-glucose <=> UDP-glucuronate. UDP-glucose + H2O + 2 NAD+ <=> UDP-glucuronate + 2 NADH + 2 H+ (R00286, EC 1.1.1.22). Catalysed by UDPglucose 6-dehydrogenase: tuaD (VO54_02903).
Step 2: UDP-glucuronate <=> UDP-D-galacturonate (R01385, EC 5.1.3.6). Catalysed by UDP-glucuronate 4-epimerase: galE_2 (VO54_02543).

## Lysine biosynthesis, succinyl-DAP pathway, aspartate => lysine (module M00016, partly present)
Step 1: L-Aspartate <=> 4-Phospho-L-aspartate. Reaction R00480 (lysC_1, lysC_2, thrA_1, thrA_2), as in step 1 of module M00018.
Step 2: 4-Phospho-L-aspartate <=> L-Aspartate 4-semialdehyde. Reaction R02291 (asd_1), as in step 2 of module M00018.
Step 3: L-Aspartate 4-semialdehyde <=> (2S,4S)-4-Hydroxy-2,3,4,5-tetrahydrodipicolinate. L-Aspartate 4-semialdehyde + Pyruvate <=> (2S,4S)-4-Hydroxy-2,3,4,5-tetrahydrodipicolinate + H2O (R10147, EC 4.3.3.7). Catalysed by 4-hydroxy-tetrahydrodipicolinate synthase: dapA_2 (VO54_01920), dapA_3 (VO54_03114).
Step 4: (2S,4S)-4-Hydroxy-2,3,4,5-tetrahydrodipicolinate <=> 2,3,4,5-Tetrahydrodipicolinate. 2,3,4,5-Tetrahydrodipicolinate + NAD+ + H2O <=> (2S,4S)-4-Hydroxy-2,3,4,5-tetrahydrodipicolinate + NADH + H+ (R04198, EC 1.17.1.8). Catalysed by 4-hydroxy-tetrahydrodipicolinate reductase: dapB_1 (VO54_01097), dapB_2 (VO54_02243), dapB_4 (VO54_03434). Alternatively: 2,3,4,5-Tetrahydrodipicolinate + NADP+ + H2O <=> (2S,4S)-4-Hydroxy-2,3,4,5-tetrahydrodipicolinate + NADPH + H+ (R04199, EC 1.17.1.8). Catalysed by 4-hydroxy-tetrahydrodipicolinate reductase: dapB_1, dapB_2, dapB_4.
Step 5: 2,3,4,5-Tetrahydrodipicolinate <=> N-Succinyl-2-L-amino-6-oxoheptanedioate. Succinyl-CoA + 2,3,4,5-Tetrahydrodipicolinate + H2O <=> CoA + N-Succinyl-2-L-amino-6-oxoheptanedioate (R04365, EC 2.3.1.117). Catalysed by 2,3,4,5-tetrahydropyridine-2,6-dicarboxylate N-succinyltransferase: dapD (VO54_00599).
Step 6: N-Succinyl-2-L-amino-6-oxoheptanedioate <=> N-Succinyl-LL-2,6-diaminoheptanedioate. N-Succinyl-LL-2,6-diaminoheptanedioate + 2-Oxoglutarate <=> N-Succinyl-2-L-amino-6-oxoheptanedioate + L-Glutamate (R04475, EC 2.6.1.17). Catalysed by acetylornithine/N-succinyldiaminopimelate aminotransferase: argD_1 (VO54_02124), argD_2 (VO54_02833).
Step 7: N-Succinyl-LL-2,6-diaminoheptanedioate <=> LL-2,6-Diaminoheptanedioate. Reaction R02734. No gene is listed for this step.
